180_genome (pavan-kumar-s/community_modelling): pyruvate fermentation to ethanol I
Organism: an organism or community that the file does not name
19 reactions and 5 genes.

reaction | equation | compartment | EC | gene rule | PMID
Ethanol:NAD+ oxidoreductase | NAD + Ethanol <=> H+ + NADH + Acetaldehyde | cytosol | 1.1.1.1 | NODE_1_1233356_1230774 | -
acetaldehyde:NAD+ oxidoreductase (CoA-acetylating) | NAD + CoA + Acetaldehyde <=> H+ + NADH + Acetyl-CoA | cytosol | 1.2.1.10 | NODE_1_1233356_1230774 | -
Glycerol:NAD+ oxidoreductase | NAD + Glycerol <=> H+ + NADH + D-Glyceraldehyde | cytosol | 1.1.1.1 | NODE_1_1233356_1230774 or NODE_1_853957_853154 | -
butanal:NAD+ oxidoreductase (CoA-acylating) | NAD + CoA + Butanal <=> H+ + NADH + Butyryl-CoA | cytosol | 1.2.1.57 | NODE_1_1233389_1230780 | -
Retinol:NAD+ oxidoreductase | NAD + Retinol <=> H+ + NADH + Retinal | cytosol | 1.1.1.1 | NODE_1_1233356_1230774 or NODE_1_83723_84520 | -
Propane-1,3-diol:NAD+ 1-oxidoreductase | H+ + NADH + Propanal <=> NAD + Optal | cytosol | 1.1.1.1 | NODE_1_1233356_1230774 or NODE_1_1749470_1748298 | -
Phenylethylalcohol:NAD+ oxidoreductase | NAD + 2-phenylethanol <=> H+ + NADH + alpha-Tolualdehyde | cytosol | 1.1.1.1 | NODE_1_1233356_1230774 | -
4-Hydroxyphenylethanol:NAD+ oxidoreductase | NAD + Tyrosol <=> H+ + NADH + 4-Hydroxyphenylacetaldehyde | cytosol | 1.1.1.1 | NODE_1_1233356_1230774 | -
rxn03282 | NAD + 5beta-Cholestane-3alpha,7alpha,26-triol <=> H+ + NADH + 3alpha,7alpha-Dihydroxy-5beta-cholestan-26-al | cytosol | 1.1.1.1 | NODE_1_1233356_1230774 | -
3,4-Dihydroxyphenylethyleneglycol:NAD+ oxidoreductase | NAD + 3,4-Dihydroxyphenylethyleneglycol <=> H+ + NADH + 3,4-Dihydroxymandelaldehyde | cytosol | 1.1.1.1 | NODE_1_1233356_1230774 | -
3-Methylbutanol:NAD(P) oxidoreductase | NAD + Isoamyl alcohol <=> H+ + NADH + 3-Methylbutanal | cytosol | 1.1.1.1 | NODE_1_1233356_1230774 | -
1-hydroxymethylnaphthalene:NAD+ oxidoreductase | NAD + 1-Naphthalenemethanol <=> H+ + NADH + 1-Naphthaldehyde | cytosol | 1.1.1.1 | NODE_1_1233356_1230774 | -
(2-naphthyl)methanol:NAD+ oxidoreductase | NAD + (2-Naphthyl)methanol <=> H+ + NADH + 2-Naphthaldehyde | cytosol | 1.1.1.1 | NODE_1_1233356_1230774 | -
Trichloroethanol:NAD+ oxidoreductase | H+ + NADH + Chloral hydrate => H2O + NAD + Trichloroethanol | cytosol | 1.1.1.1 | NODE_1_1233356_1230774 | -
alcophosphamide:NAD+ oxidoreductase | H+ + NADH + Aldophosphamide <=> NAD + Alcophosphamide | cytosol | 1.1.1.1 | NODE_1_1233356_1230774 | -
2-phenyl-1,3-propanediol monocarbamate:NAD+ oxidoreductase | NAD + 2-Phenyl-1,3-propanediol monocarbamate <=> H+ + NADH + 3-Carbamoyl-2-phenylpropionaldehyde | cytosol | 1.1.1.1 | NODE_1_1233356_1230774 | -
4-hydroxy-5-phenyltetrahydro-1,3-oxazin-2-one:NAD+ oxidoreductase | NAD + 4-Hydroxy-5-phenyltetrahydro-1,3-oxazin-2-one <=> H+ + NADH + 5-Phenyl-1,3-oxazinane-2,4-dione | cytosol | 1.1.1.1 | NODE_1_1233356_1230774 | -
trans-3-Chloro-2-propene-1-ol:NAD+ oxidoreductase | NAD + trans-3-Chloro-2-propene-1-ol <=> H+ + NADH + 3-Chloroallyl aldehyde | cytosol | 1.1.1.1 | NODE_1_1233356_1230774 | -
cis-3-Chloro-2-propene-1-ol:NAD+ oxidoreductase | NAD + cis-3-Chloro-2-propene-1-ol <=> H+ + NADH + cis-3-Chloroallyl aldehyde | cytosol | 1.1.1.1 | NODE_1_1233356_1230774 | -